L-histidine degradation I in an organism that the file does not name
Subsystem of halo_metacycmodel_100 (Halo-GEM), a genome-scale metabolic model of an organism that the file does not name. It holds 3 reactions and 3 genes.

1. histidase, EC 4.3.1.3
   L-histidine => ammonium + urocanate  (system)
   Genes: TD01GL002442

2. urocanase, EC 4.2.1.49
   urocanate + H2O => 4-imidazolone-5-propanoate  (system)
   Genes: TD01GL002441

3. imidazolone-5-propionate hydrolase;imidazole propionase;imidazolonepropionase, EC 3.5.2.7
   4-imidazolone-5-propanoate + H2O => N-formimino-L-glutamate  (system)
   Genes: TD01GL002439
   Evidence: PMID 16990261